One subsystem of AGORA2 Escherichia coli KTE166, a genome-scale metabolic model of Escherichia coli KTE166, version 2.01: 1163 reactions (part 4 of 5).

695. Isoniazid permease, periplasmatic
   Isoniazid [periplasm] <=> Isoniazid [cytosol]

696. Isosorbide 5-Mononitrate 2-Beta-D-Glucuronide diffusion extracellular to periplasm
   Isosorbide 5-Mononitrate 2-Beta-D-Glucuronide [extracellular space] <=> Isosorbide 5-Mononitrate 2-Beta-D-Glucuronide [periplasm]

697. Glucuronate transport in via proton symport Isosorbide 5-Mononitrate 2-Beta-D-Glucuronide, periplasmatic
   H+ [periplasm] + Isosorbide 5-Mononitrate 2-Beta-D-Glucuronide [periplasm] => H+ [cytosol] + Isosorbide 5-Mononitrate 2-Beta-D-Glucuronide [cytosol]

698. beta-glucuronidase reaction product export Isosorbide 5-Mononitrate, periplasmatic
   Isosorbide 5-Mononitrate [cytosol] => Isosorbide 5-Mononitrate [periplasm]

699. Isosorbide 5-Mononitrate  diffusion extracellular to periplasm
   Isosorbide 5-Mononitrate [extracellular space] <=> Isosorbide 5-Mononitrate [periplasm]

700. Ketoprofen Glucuronide diffusion extracellular to periplasm
   Ketoprofen Glucuronide [extracellular space] <=> Ketoprofen Glucuronide [periplasm]

701. Glucuronate transport in via proton symport Ketoprofen Glucuronide, periplasmatic
   H+ [periplasm] + Ketoprofen Glucuronide [periplasm] => H+ [cytosol] + Ketoprofen Glucuronide [cytosol]

702. beta-glucuronidase reaction product export Ketoprofen (2-(3-Benzoylphenyl)Propionic Acid), periplasmatic
   Ketoprofen (2-(3-Benzoylphenyl)Propionic Acid) [cytosol] => Ketoprofen (2-(3-Benzoylphenyl)Propionic Acid) [periplasm]

703. Ketoprofen (2-(3-Benzoylphenyl)Propionic Acid) diffusion extracellular to periplasm
   Ketoprofen (2-(3-Benzoylphenyl)Propionic Acid) [extracellular space] <=> Ketoprofen (2-(3-Benzoylphenyl)Propionic Acid) [periplasm]

704. potassium diffusion extracellular to periplasm
   potassium [extracellular space] <=> potassium [periplasm]

705. potassium transport via uniport reversible (facilitated diffusion), periplasmatic
   potassium [periplasm] <=> potassium [cytosol]

706. potassium proton antiporter irreversible, periplasmatic
   H+ [periplasm] + potassium [cytosol] => H+ [cytosol] + potassium [periplasm]

707. Lactulose diffusion extracellular to periplasm
   Lactulose [extracellular space] <=> Lactulose [periplasm]

708. Lactulose transport via proton symport, periplasmatic
   H+ [periplasm] + Lactulose [periplasm] <=> H+ [cytosol] + Lactulose [cytosol]

709. D-lactate diffusion extracellular to periplasm
   D-lactate [extracellular space] <=> D-lactate [periplasm]

710. D-Lactate Transport via Proton Symport, periplasmatic
   H+ [periplasm] + D-lactate [periplasm] <=> H+ [cytosol] + D-lactate [cytosol]

711. L-lactate diffusion extracellular to periplasm
   L-lactate [extracellular space] <=> L-lactate [periplasm]

712. L-Lactate Reversible Transport via Proton Symport, periplasmatic
   H+ [periplasm] + L-lactate [periplasm] <=> H+ [cytosol] + L-lactate [cytosol]

713. Lactose diffusion extracellular to periplasm
   Lactose [extracellular space] <=> Lactose [periplasm]

714. lactose transport via ABC system (import), periplasmatic
   ATP [cytosol] + H2O [cytosol] + Lactose [periplasm] => ADP [cytosol] + H+ [cytosol] + Lactose [cytosol] + phosphate [cytosol]

715. Lactose transport via proton symport, periplasmatic
   H+ [periplasm] + Lactose [periplasm] <=> H+ [cytosol] + Lactose [cytosol]

716. L-cysteate(1-) diffusion extracellular to periplasm
   L-cysteate(1-) [extracellular space] <=> L-cysteate(1-) [periplasm]

717. L-cysteate transport via ABC system, periplasmatic
   L-cysteate(1-) [periplasm] + ATP [cytosol] + H2O [cytosol] => L-cysteate(1-) [cytosol] + ADP [cytosol] + H+ [cytosol] + phosphate [cytosol]

718. L-leucine diffusion extracellular to periplasm
   L-leucine [extracellular space] <=> L-leucine [periplasm]

719. L-leucine transport via ABC system, periplasmatic
   ATP [cytosol] + H2O [cytosol] + L-leucine [periplasm] => ADP [cytosol] + H+ [cytosol] + L-leucine [cytosol] + phosphate [cytosol]

720. L-leucine reversible transport via proton symport, periplasmatic
   H+ [periplasm] + L-leucine [periplasm] <=> H+ [cytosol] + L-leucine [cytosol]

721. beta-glucuronidase reaction product export Losartan-E3174/ losartan-M6, periplasmatic
   Losartan-E3174/ losartan-M6 [cytosol] => Losartan-E3174/ losartan-M6 [periplasm]

722. Losartan-E3174/ losartan-M6 diffusion extracellular to periplasm
   Losartan-E3174/ losartan-M6 [extracellular space] <=> Losartan-E3174/ losartan-M6 [periplasm]

723. Losartan-N1-glucuronide diffusion extracellular to periplasm
   Losartan-N1-glucuronide [extracellular space] <=> Losartan-N1-glucuronide [periplasm]

724. Glucuronate transport in via proton symport Losartan-N1-glucuronide, periplasmatic
   H+ [periplasm] + Losartan-N1-glucuronide [periplasm] => H+ [cytosol] + Losartan-N1-glucuronide [cytosol]

725. Losartan-M4 (glucuronide derivative) diffusion extracellular to periplasm
   Losartan-M4 (glucuronide derivative) [extracellular space] <=> Losartan-M4 (glucuronide derivative) [periplasm]

726. Glucuronate transport in via proton symport Losartan-M4 (glucuronide derivative), periplasmatic
   H+ [periplasm] + Losartan-M4 (glucuronide derivative) [periplasm] => H+ [cytosol] + Losartan-M4 (glucuronide derivative) [cytosol]

727. Losartan-N2-glucuronide / Losartan-M7 diffusion extracellular to periplasm
   Losartan-N2-glucuronide / Losartan-M7 [extracellular space] <=> Losartan-N2-glucuronide / Losartan-M7 [periplasm]

728. Glucuronate transport in via proton symport Losartan-N2-glucuronide / Losartan-M7, periplasmatic
   H+ [periplasm] + Losartan-N2-glucuronide / Losartan-M7 [periplasm] => H+ [cytosol] + Losartan-N2-glucuronide / Losartan-M7 [cytosol]

729. beta-glucuronidase reaction product export Losartan, periplasmatic
   Losartan [cytosol] => Losartan [periplasm]

730. Losartan diffusion extracellular to periplasm
   Losartan [extracellular space] <=> Losartan [periplasm]

731. Glycodeoxycholic Acid diffusion extracellular to periplasm
   Glycodeoxycholic Acid [extracellular space] <=> Glycodeoxycholic Acid [periplasm]

732. Maltohexaose diffusion extracellular to periplasm
   Maltohexaose [extracellular space] <=> Maltohexaose [periplasm]

733. maltohexaose transport via ABC system, periplasmatic
   ATP [cytosol] + H2O [cytosol] + Maltohexaose [periplasm] => ADP [cytosol] + H+ [cytosol] + Maltohexaose [cytosol] + phosphate [cytosol]

734. maltotriose diffusion extracellular to periplasm
   maltotriose [extracellular space] <=> maltotriose [periplasm]

735. Maltotriose transport via ABC system, periplasmatic, EC 3.6.3
   ATP [cytosol] + H2O [cytosol] + maltotriose [periplasm] => ADP [cytosol] + H+ [cytosol] + maltotriose [cytosol] + phosphate [cytosol]

736. Maltose diffusion extracellular to periplasm
   Maltose [extracellular space] <=> Maltose [periplasm]

737. maltose transport via ABC system, periplasmatic, EC 3.6.3.19
   ATP [cytosol] + H2O [cytosol] + Maltose [periplasm] => ADP [cytosol] + H+ [cytosol] + Maltose [cytosol] + phosphate [cytosol]

738. maltose transport via PEP:Pyr PTS, periplasmatic
   Maltose [periplasm] + Phosphoenolpyruvate [cytosol] => Maltose 6-phosphate [cytosol] + Pyruvate [cytosol]

739. (S)-malate(2-) diffusion extracellular to periplasm
   L-malate [extracellular space] <=> L-malate [periplasm]

740. Malate transport via proton symport (2 H), periplasmatic
   2 H+ [periplasm] + L-malate [periplasm] => 2 H+ [cytosol] + L-malate [cytosol]

741. L-malate reversible transport via proton symport, periplasmatic
   H+ [periplasm] + L-malate [periplasm] <=> H+ [cytosol] + L-malate [cytosol]

742. D-Mannose 6-phosphate diffusion extracellular to periplasm
   D-Mannose 6-phosphate [extracellular space] <=> D-Mannose 6-phosphate [periplasm]

743. Mannose-6-phosphate transport via phosphate antiport, periplasmatic
   D-Mannose 6-phosphate [periplasm] + 2 phosphate [cytosol] => D-Mannose 6-phosphate [cytosol] + 2 phosphate [periplasm]

744. mannotriose (beta-1,4) diffusion extracellular to periplasm
   mannotriose (beta-1,4) [extracellular space] <=> mannotriose (beta-1,4) [periplasm]

745. mannotriose transport via ABC transporter, periplasmatic
   ATP [cytosol] + H2O [cytosol] + mannotriose (beta-1,4) [periplasm] => ADP [cytosol] + H+ [cytosol] + mannotriose (beta-1,4) [cytosol] + phosphate [cytosol]

746. D-Mannose diffusion extracellular to periplasm
   D-Mannose [extracellular space] <=> D-Mannose [periplasm]

747. mannose transport via ABC transporter, periplasmatic
   ATP [cytosol] + H2O [cytosol] + D-Mannose [periplasm] => ADP [cytosol] + H+ [cytosol] + D-Mannose [cytosol] + phosphate [cytosol]

748. D-mannose transport via PEP:Pyr PTS, periplasmatic
   D-Mannose [periplasm] + Phosphoenolpyruvate [cytosol] => D-Mannose 6-phosphate [cytosol] + Pyruvate [cytosol]

749. Midazolam-Glucuronide diffusion extracellular to periplasm
   Midazolam-Glucuronide [extracellular space] <=> Midazolam-Glucuronide [periplasm]

750. Glucuronate transport in via proton symport Midazolam-glucuronide, periplasmatic
   H+ [periplasm] + Midazolam-Glucuronide [periplasm] => H+ [cytosol] + Midazolam-Glucuronide [cytosol]

751. Midazolam Glucuronide diffusion extracellular to periplasm
   Midazolam Glucuronide [extracellular space] <=> Midazolam Glucuronide [periplasm]

752. Glucuronate transport in via proton symport Midazolam Glucuronide, periplasmatic
   H+ [periplasm] + Midazolam Glucuronide [periplasm] => H+ [cytosol] + Midazolam Glucuronide [cytosol]

753. beta-glucuronidase reaction product export Midazolam, periplasmatic
   Midazolam [cytosol] => Midazolam [periplasm]

754. Midazolam diffusion extracellular to periplasm
   Midazolam [extracellular space] <=> Midazolam [periplasm]

755. Melibiose diffusion extracellular to periplasm
   Melibiose [extracellular space] <=> Melibiose [periplasm]

756. Melibiose transport in via symport, reversible, periplasmatic
   H+ [periplasm] + Melibiose [periplasm] <=> H+ [cytosol] + Melibiose [cytosol]

757. methanol diffusion extracellular to periplasm
   methanol [extracellular space] <=> methanol [periplasm]

758. Methanol Diffusion, periplasmatic
   methanol [periplasm] <=> methanol [cytosol]

759. L-methionyl-L-alanine diffusion extracellular to periplasm
   L-methionyl-L-alanine [extracellular space] <=> L-methionyl-L-alanine [periplasm]

760. L-methionyl-L-alanine transport via ABC system, periplasmatic
   ATP [cytosol] + H2O [cytosol] + L-methionyl-L-alanine [periplasm] => ADP [cytosol] + H+ [cytosol] + L-methionyl-L-alanine [cytosol] + phosphate [cytosol]

761. L-methionine-R-sulfoxide diffusion extracellular to periplasm
   L-methionine-R-sulfoxide [extracellular space] <=> L-methionine-R-sulfoxide [periplasm]

762. L-methionine R-oxide transport via ABC system, periplasmatic
   ATP [cytosol] + H2O [cytosol] + L-methionine-R-sulfoxide [periplasm] => ADP [cytosol] + H+ [cytosol] + L-methionine-R-sulfoxide [cytosol] + phosphate [cytosol]

763. L-Methionine Sulfoxide diffusion extracellular to periplasm
   L-Methionine Sulfoxide [extracellular space] <=> L-Methionine Sulfoxide [periplasm]

764. L-methionine S-oxide transport via ABC system, periplasmatic
   ATP [cytosol] + H2O [cytosol] + L-Methionine Sulfoxide [periplasm] => ADP [cytosol] + H+ [cytosol] + L-Methionine Sulfoxide [cytosol] + phosphate [cytosol]

765. D-Methionine diffusion extracellular to periplasm
   D-Methionine [extracellular space] <=> D-Methionine [periplasm]

766. D-methionine transport via ABC system, periplasmatic
   ATP [cytosol] + H2O [cytosol] + D-Methionine [periplasm] => ADP [cytosol] + H+ [cytosol] + D-Methionine [cytosol] + phosphate [cytosol]

767. L-methionine diffusion extracellular to periplasm
   L-methionine [extracellular space] <=> L-methionine [periplasm]

768. magnesium diffusion extracellular to periplasm
   magnesium [extracellular space] <=> magnesium [periplasm]

769. magnesium transport via ABC system, periplasmatic
   ATP [cytosol] + H2O [cytosol] + magnesium [periplasm] => ADP [cytosol] + H+ [cytosol] + magnesium [cytosol] + phosphate [cytosol]

770. magnesium transport in/out via permease (no H+), periplasmatic
   magnesium [cytosol] <=> magnesium [periplasm]

771. Misonidazole Glucuronide diffusion extracellular to periplasm
   Misonidazole Glucuronide [extracellular space] <=> Misonidazole Glucuronide [periplasm]

772. Glucuronate transport in via proton symport Misonidazole Glucuronide, periplasmatic
   H+ [periplasm] + Misonidazole Glucuronide [periplasm] => H+ [cytosol] + Misonidazole Glucuronide [cytosol]

773. beta-glucuronidase reaction product export Misonidazole, periplasmatic
   Misonidazole [cytosol] => Misonidazole [periplasm]

774. Misonidazole diffusion extracellular to periplasm
   Misonidazole [extracellular space] <=> Misonidazole [periplasm]

775. Menaquinone Secretion/ Uptake (Menaquinone 8), periplasmatic
   Menaquinone 8 [cytosol] <=> Menaquinone 8 [periplasm]

776. Menaquinone 8 diffusion extracellular to periplasm
   Menaquinone 8 [extracellular space] <=> Menaquinone 8 [periplasm]

777. Mn2+ diffusion extracellular to periplasm
   Mn2+ [extracellular space] <=> Mn2+ [periplasm]

778. manganese transport in via proton symport, periplasmatic
   H+ [periplasm] + Mn2+ [periplasm] => H+ [cytosol] + Mn2+ [cytosol]

779. D-Mannitol diffusion extracellular to periplasm
   D-Mannitol [extracellular space] <=> D-Mannitol [periplasm]

780. mannitol transport via PEP:Pyr PTS, periplasmatic
   D-Mannitol [periplasm] + Phosphoenolpyruvate [cytosol] => D-Mannitol 1-phosphate [cytosol] + Pyruvate [cytosol]

781. 3-(n-Morpholino)Propanesulfonic Acid diffusion extracellular to periplasm
   3-(n-Morpholino)Propanesulfonic Acid [extracellular space] <=> 3-(n-Morpholino)Propanesulfonic Acid [periplasm]

782. MOPS transport via ABC system, periplasmatic
   ATP [cytosol] + H2O [cytosol] + 3-(n-Morpholino)Propanesulfonic Acid [periplasm] => ADP [cytosol] + H+ [cytosol] + 3-(n-Morpholino)Propanesulfonic Acid [cytosol] + phosphate [cytosol]

783. Menaquinone 7 secretion, periplasmatic
   Menaquinone 7 [cytosol] => Menaquinone 7 [periplasm]

784. Menaquinone 7 diffusion extracellular to periplasm
   Menaquinone 7 [extracellular space] <=> Menaquinone 7 [periplasm]

785. Morphine 3-Glucuronide diffusion extracellular to periplasm
   Morphine 3-Glucuronide [extracellular space] <=> Morphine 3-Glucuronide [periplasm]

786. Glucuronate transport in via proton symport Morphine 3-Glucuronide, periplasmatic
   H+ [periplasm] + Morphine 3-Glucuronide [periplasm] => H+ [cytosol] + Morphine 3-Glucuronide [cytosol]

787. Morphine 6-Glucuronide diffusion extracellular to periplasm
   Morphine 6-Glucuronide [extracellular space] <=> Morphine 6-Glucuronide [periplasm]

788. Glucuronate transport in via proton symport Morphine 6-Glucuronide, periplasmatic
   H+ [periplasm] + Morphine 6-Glucuronide [periplasm] => H+ [cytosol] + Morphine 6-Glucuronide [cytosol]

789. beta-glucuronidase reaction product export Morphine, periplasmatic
   Morphine [cytosol] => Morphine [periplasm]

790. Morphine diffusion extracellular to periplasm
   Morphine [extracellular space] <=> Morphine [periplasm]

791. methanesulfonate diffusion extracellular to periplasm
   methanesulfonate [extracellular space] <=> methanesulfonate [periplasm]

792. methanesulfonate transport via ABC system (periplasm), periplasmatic
   ATP [cytosol] + H2O [cytosol] + methanesulfonate [periplasm] => ADP [cytosol] + H+ [cytosol] + methanesulfonate [cytosol] + phosphate [cytosol]

793. Transport of Thf, Extracellular , periplasmatic
   5-Methyltetrahydrofolate [cytosol] => 5-Methyltetrahydrofolate [periplasm]

794. Metronidazole Beta-D-Glucuronide diffusion extracellular to periplasm
   Metronidazole Beta-D-Glucuronide [extracellular space] <=> Metronidazole Beta-D-Glucuronide [periplasm]

795. Glucuronate transport in via proton symport Metronidazole Beta-D-Glucuronide, periplasmatic
   H+ [periplasm] + Metronidazole Beta-D-Glucuronide [periplasm] => H+ [cytosol] + Metronidazole Beta-D-Glucuronide [cytosol]

796. beta-glucuronidase reaction product export Metronidazole, periplasmatic
   Metronidazole [cytosol] => Metronidazole [periplasm]

797. Metronidazole diffusion extracellular to periplasm
   Metronidazole [extracellular space] <=> Metronidazole [periplasm]

798. Sodium diffusion extracellular to periplasm
   Sodium [extracellular space] <=> Sodium [periplasm]

799. Nicotinic acid transport by proton symport reversible, periplasmatic
   H+ [cytosol] + Nicotinate [cytosol] <=> H+ [periplasm] + Nicotinate [periplasm]

800. Nicotinate diffusion extracellular to periplasm
   Nicotinate [extracellular space] <=> Nicotinate [periplasm]

801. Sodium Proton Antiporter (H:Na Is 1:1), periplasmatic
   H+ [periplasm] + Sodium [cytosol] <=> H+ [cytosol] + Sodium [periplasm]

802. Nicotinamide transport by proton symport reversible, periplasmatic
   H+ [cytosol] + Nicotinamide [cytosol] <=> H+ [periplasm] + Nicotinamide [periplasm]

803. Nicotinamide diffusion extracellular to periplasm
   Nicotinamide [extracellular space] <=> Nicotinamide [periplasm]

804. Nitrosochloramphenicol diffusion extracellular to periplasm
   Nitrosochloramphenicol [extracellular space] <=> Nitrosochloramphenicol [periplasm]

805. Transport of Ammonium ion, periplasmatic
   Ammonium [periplasm] <=> Ammonium [cytosol]

806. Ammonium diffusion extracellular to periplasm
   Ammonium [extracellular space] <=> Ammonium [periplasm]

807. NMN diffusion extracellular to periplasm
   NMN [extracellular space] <=> NMN [periplasm]

808. NMN permease, periplasmatic
   NMN [periplasm] => NMN [cytosol]

809. Nitrite diffusion extracellular to periplasm
   Nitrite [extracellular space] <=> Nitrite [periplasm]

810. nitrite transport in via proton symport, irreversible, periplasmatic
   H+ [periplasm] + Nitrite [periplasm] => H+ [cytosol] + Nitrite [cytosol]

811. nitrate transport in via nitrite antiport, periplasmatic
   Nitrite [cytosol] + Nitrate [periplasm] => Nitrite [periplasm] + Nitrate [cytosol]

812. Nitrate diffusion extracellular to periplasm
   Nitrate [extracellular space] <=> Nitrate [periplasm]

813. nitrate transport via ABC system, periplasmatic, EC 3.6.3.26
   ATP [cytosol] + H2O [cytosol] + Nitrate [periplasm] => ADP [cytosol] + H+ [cytosol] + Nitrate [cytosol] + phosphate [cytosol]

814. nitrate transport in via proton symport, periplasmatic
   H+ [periplasm] + Nitrate [periplasm] => H+ [cytosol] + Nitrate [cytosol]

815. Nisoldipine (M5) Glucuronide diffusion extracellular to periplasm
   Nisoldipine (M5) Glucuronide [extracellular space] <=> Nisoldipine (M5) Glucuronide [periplasm]

816. Glucuronate transport in via proton symport Nisoldipine (M5) Glucuronide, periplasmatic
   H+ [periplasm] + Nisoldipine (M5) Glucuronide [periplasm] => H+ [cytosol] + Nisoldipine (M5) Glucuronide [cytosol]

817. beta-glucuronidase reaction product export Nisoldipine (M5), periplasmatic
   Nisoldipine (M5) [cytosol] => Nisoldipine (M5) [periplasm]

818. Nisoldipine (M5) diffusion extracellular to periplasm
   Nisoldipine (M5) [extracellular space] <=> Nisoldipine (M5) [periplasm]

819. Norverapamil Glucuronide diffusion extracellular to periplasm
   Norverapamil Glucuronide [extracellular space] <=> Norverapamil Glucuronide [periplasm]

820. Glucuronate transport in via proton symport Norverapamil Glucuronide, periplasmatic
   H+ [periplasm] + Norverapamil Glucuronide [periplasm] => H+ [cytosol] + Norverapamil Glucuronide [cytosol]

821. Norverapamil diffusion extracellular to periplasm
   Norverapamil [extracellular space] <=> Norverapamil [periplasm]

822. Nitrazepam, Benzalin, Neozepam diffusion extracellular to periplasm
   Nitrazepam, Benzalin, Neozepam [extracellular space] <=> Nitrazepam, Benzalin, Neozepam [periplasm]

823. N-Hydroxylated Phenacetin Glucuronide diffusion extracellular to periplasm
   N-Hydroxylated Phenacetin Glucuronide [extracellular space] <=> N-Hydroxylated Phenacetin Glucuronide [periplasm]

824. Glucuronate transport in via proton symport N-Hydroxylated Phenacetin Glucuronide, periplasmatic
   N-Hydroxylated Phenacetin Glucuronide [periplasm] + H+ [periplasm] => N-Hydroxylated Phenacetin Glucuronide [cytosol] + H+ [cytosol]

825. beta-glucuronidase reaction product export N-Hydroxylated Phenacetin, periplasmatic
   N-Hydroxylated Phenacetin [cytosol] => N-Hydroxylated Phenacetin [periplasm]

826. N-Hydroxylated Phenacetin diffusion extracellular to periplasm
   N-Hydroxylated Phenacetin [extracellular space] <=> N-Hydroxylated Phenacetin [periplasm]

827. O2 transport in via diffusion, periplasmatic
   O2 [periplasm] => O2 [cytosol]

828. O2 diffusion extracellular to periplasm
   O2 [extracellular space] <=> O2 [periplasm]

829. octadecanoate (n-C18:0) diffusion extracellular to periplasm
   octadecanoate (n-C18:0) [extracellular space] <=> octadecanoate (n-C18:0) [periplasm]

830. Octadecanoate transport via proton symport, periplasmatic
   H+ [periplasm] + octadecanoate (n-C18:0) [periplasm] => H+ [cytosol] + octadecanoate (n-C18:0) [cytosol]

831. O-Desmethylepigalantamine Glucuronide diffusion extracellular to periplasm
   O-Desmethylepigalantamine Glucuronide [extracellular space] <=> O-Desmethylepigalantamine Glucuronide [periplasm]

832. Glucuronate transport in via proton symport O-Desmethylepigalantamine Glucuronide, periplasmatic
   H+ [periplasm] + O-Desmethylepigalantamine Glucuronide [periplasm] => H+ [cytosol] + O-Desmethylepigalantamine Glucuronide [cytosol]

833. beta-glucuronidase reaction product export O-Desmethylepigalantamine, periplasmatic
   O-Desmethylepigalantamine [cytosol] => O-Desmethylepigalantamine [periplasm]

834. O-Desmethylepigalantamine diffusion extracellular to periplasm
   O-Desmethylepigalantamine [extracellular space] <=> O-Desmethylepigalantamine [periplasm]

835. O-Desmethylgalantamine Glucuronide diffusion extracellular to periplasm
   O-Desmethylgalantamine Glucuronide [extracellular space] <=> O-Desmethylgalantamine Glucuronide [periplasm]

836. Glucuronate transport in via proton symport O-Desmethylgalantamine Glucuronide, periplasmatic
   H+ [periplasm] + O-Desmethylgalantamine Glucuronide [periplasm] => H+ [cytosol] + O-Desmethylgalantamine Glucuronide [cytosol]

837. beta-glucuronidase reaction product export O-Desmethylgalantamine, periplasmatic
   O-Desmethylgalantamine [cytosol] => O-Desmethylgalantamine [periplasm]

838. O-Desmethylgalantamine diffusion extracellular to periplasm
   O-Desmethylgalantamine [extracellular space] <=> O-Desmethylgalantamine [periplasm]

839. Etravarine Monohydroxylated Glucuronide (M7) diffusion extracellular to periplasm
   Etravarine Monohydroxylated Glucuronide (M7) [extracellular space] <=> Etravarine Monohydroxylated Glucuronide (M7) [periplasm]

840. Glucuronate transport in via proton symport Etravarine Monohydroxylated Glucuronide (M7), periplasmatic
   H+ [periplasm] + Etravarine Monohydroxylated Glucuronide (M7) [periplasm] => H+ [cytosol] + Etravarine Monohydroxylated Glucuronide (M7) [cytosol]

841. beta-glucuronidase reaction product export Etravarine Monohydroxylated (M1  M2  M3), periplasmatic
   Etravarine Monohydroxylated (M1, M2, M3) [cytosol] => Etravarine Monohydroxylated (M1, M2, M3) [periplasm]

842. Etravarine Monohydroxylated (M1, M2, M3) diffusion extracellular to periplasm
   Etravarine Monohydroxylated (M1, M2, M3) [extracellular space] <=> Etravarine Monohydroxylated (M1, M2, M3) [periplasm]

843. Phenobarbital O-Glucuronide diffusion extracellular to periplasm
   Phenobarbital O-Glucuronide [extracellular space] <=> Phenobarbital O-Glucuronide [periplasm]

844. Glucuronate transport in via proton symport Phenobarbital O-Glucuronide, periplasmatic
   H+ [periplasm] + Phenobarbital O-Glucuronide [periplasm] => H+ [cytosol] + Phenobarbital O-Glucuronide [cytosol]

845. beta-glucuronidase reaction product export P-Hydroxyphenobarbital, periplasmatic
   P-Hydroxyphenobarbital [cytosol] => P-Hydroxyphenobarbital [periplasm]

846. P-Hydroxyphenobarbital diffusion extracellular to periplasm
   P-Hydroxyphenobarbital [extracellular space] <=> P-Hydroxyphenobarbital [periplasm]

847. Oxalate secretion by diffusion, periplasmatic
   oxalate(2-) [cytosol] => oxalate(2-) [periplasm]

848. oxalate(2-) diffusion extracellular to periplasm
   oxalate(2-) [extracellular space] <=> oxalate(2-) [periplasm]

849. phenylacetate diffusion extracellular to periplasm
   phenylacetate [extracellular space] <=> phenylacetate [periplasm]

850. phenylacetate transport in via proton symporter, periplasmatic
   H+ [periplasm] + phenylacetate [periplasm] <=> H+ [cytosol] + phenylacetate [cytosol]

851. Lead diffusion extracellular to periplasm
   Lead [extracellular space] <=> Lead [periplasm]

852. Lead (Pb+2) ABC transporter, periplasmatic
   ATP [cytosol] + H2O [cytosol] + Lead [cytosol] => ADP [cytosol] + H+ [cytosol] + Lead [periplasm] + phosphate [cytosol]

853. p-Cresol diffusion extracellular to periplasm
   p-Cresol [extracellular space] <=> p-Cresol [periplasm]

854. p-cresol transport via proton symport, periplasmatic
   H+ [periplasm] + p-Cresol [periplasm] <=> H+ [cytosol] + p-Cresol [cytosol]

855. Protoheme diffusion extracellular to periplasm
   Protoheme [extracellular space] <=> Protoheme [periplasm]

856. Heme transport via ABC system, periplasmatic
   ATP [cytosol] + H2O [cytosol] + Protoheme [periplasm] => ADP [cytosol] + H+ [cytosol] + Protoheme [cytosol] + phosphate [cytosol]

857. L-phenylalanine diffusion extracellular to periplasm
   L-phenylalanine [extracellular space] <=> L-phenylalanine [periplasm]

858. L-phenylalanine transport via proton symport, periplasmatic
   H+ [periplasm] + L-phenylalanine [periplasm] => H+ [cytosol] + L-phenylalanine [cytosol]

859. Transport of L-Phenylalanine  via Diffusion, periplasmatic
   L-phenylalanine [periplasm] <=> L-phenylalanine [cytosol]

860. 3-(3-Hydroxyphenyl)Propionate Glucuronide diffusion extracellular to periplasm
   3-(3-Hydroxyphenyl)Propionate Glucuronide [extracellular space] <=> 3-(3-Hydroxyphenyl)Propionate Glucuronide [periplasm]

861. Glucuronate transport in via proton symport 3-(3-Hydroxyphenyl)Propionate Glucuronide, periplasmatic
   H+ [periplasm] + 3-(3-Hydroxyphenyl)Propionate Glucuronide [periplasm] => H+ [cytosol] + 3-(3-Hydroxyphenyl)Propionate Glucuronide [cytosol]

862. beta-glucuronidase reaction product export 3-(3-hydroxyphenyl)propionate, periplasmatic
   p-hydroxyphenylpropionic acid [cytosol] => p-hydroxyphenylpropionic acid [periplasm]

863. p-hydroxyphenylpropionic acid diffusion extracellular to periplasm
   p-hydroxyphenylpropionic acid [extracellular space] <=> p-hydroxyphenylpropionic acid [periplasm]

864. Phenacetin Glucuronide diffusion extracellular to periplasm
   Phenacetin Glucuronide [extracellular space] <=> Phenacetin Glucuronide [periplasm]

865. Glucuronate transport in via proton symport Phenacetin Glucuronide, periplasmatic
   H+ [periplasm] + Phenacetin Glucuronide [periplasm] => H+ [cytosol] + Phenacetin Glucuronide [cytosol]

866. Pimelate diffusion extracellular to periplasm
   Pimelate [extracellular space] <=> Pimelate [periplasm]

867. pimelate transport via diffusion, reversible, periplasmatic
   Pimelate [periplasm] <=> Pimelate [cytosol]

868. phosphate transport via ABC system, periplasmatic
   ATP [cytosol] + H2O [cytosol] + phosphate [periplasm] => ADP [cytosol] + H+ [cytosol] + 2 phosphate [cytosol]

869. PIt6b irreversible, periplasmatic
   H+ [periplasm] + phosphate [periplasm] => H+ [cytosol] + phosphate [cytosol]

870. PIt7ir, periplasmatic
   3 Sodium [periplasm] + phosphate [periplasm] => 3 Sodium [cytosol] + phosphate [cytosol]

871. hydrogenphosphate diffusion extracellular to periplasm
   phosphate [extracellular space] <=> phosphate [periplasm]

872. (R)-Pantothenate diffusion extracellular to periplasm
   (R)-Pantothenate [extracellular space] <=> (R)-Pantothenate [periplasm]

873. Pantothenate sodium symporter, periplasmatic
   Sodium [periplasm] + (R)-Pantothenate [periplasm] => Sodium [cytosol] + (R)-Pantothenate [cytosol]

874. Propionate transport via proton symport reversible, periplasmatic
   H+ [cytosol] + Propionate [cytosol] <=> H+ [periplasm] + Propionate [periplasm]

875. propionate diffusion extracellular to periplasm
   Propionate [extracellular space] <=> Propionate [periplasm]

876. Diphosphate exporter, periplasmatic
   Diphosphate [cytosol] => Diphosphate [periplasm]

877. Diphosphate diffusion extracellular to periplasm
   Diphosphate [extracellular space] <=> Diphosphate [periplasm]

878. Phenylpropanoate diffusion extracellular to periplasm
   Phenylpropanoate [extracellular space] <=> Phenylpropanoate [periplasm]

879. 3-phenylpropionate transport via proton symport, reversible, periplasmatic
   H+ [periplasm] + Phenylpropanoate [periplasm] <=> H+ [cytosol] + Phenylpropanoate [cytosol]

880. Probenecid Acyl Beta-D-Glucuronide diffusion extracellular to periplasm
   Probenecid Acyl Beta-D-Glucuronide [extracellular space] <=> Probenecid Acyl Beta-D-Glucuronide [periplasm]

881. Glucuronate transport in via proton symport Probenecid Acyl Beta-D-Glucuronide, periplasmatic
   H+ [periplasm] + Probenecid Acyl Beta-D-Glucuronide [periplasm] => H+ [cytosol] + Probenecid Acyl Beta-D-Glucuronide [cytosol]

882. beta-glucuronidase reaction product export Probenecid, periplasmatic
   Probenecid [cytosol] => Probenecid [periplasm]

883. Probenecid diffusion extracellular to periplasm
   Probenecid [extracellular space] <=> Probenecid [periplasm]

884. Prontosil Glucuronide diffusion extracellular to periplasm
   Prontosil Glucuronide [extracellular space] <=> Prontosil Glucuronide [periplasm]

885. Glucuronate transport in via proton symport Prontosil Glucuronide, periplasmatic
   H+ [periplasm] + Prontosil Glucuronide [periplasm] => H+ [cytosol] + Prontosil Glucuronide [cytosol]

886. beta-glucuronidase reaction product export Prontosil, periplasmatic
   Prontosil [cytosol] => Prontosil [periplasm]

887. Prontosil diffusion extracellular to periplasm
   Prontosil [extracellular space] <=> Prontosil [periplasm]

888. Propranolol Glucuronide diffusion extracellular to periplasm
   Propranolol Glucuronide [extracellular space] <=> Propranolol Glucuronide [periplasm]

889. Glucuronate transport in via proton symport Propranolol Glucuronide, periplasmatic
   H+ [periplasm] + Propranolol Glucuronide [periplasm] => H+ [cytosol] + Propranolol Glucuronide [cytosol]

890. beta-glucuronidase reaction product export Propranolol, periplasmatic
   Propranolol [cytosol] => Propranolol [periplasm]

891. Propranolol diffusion extracellular to periplasm
   Propranolol [extracellular space] <=> Propranolol [periplasm]

892. L-proline diffusion extracellular to periplasm
   L-proline [extracellular space] <=> L-proline [periplasm]

893. Transport of Proline via Pat4, periplasmatic
   L-proline [periplasm] <=> L-proline [cytosol]

894. L-proline transport via ABC system, periplasmatic
   ATP [cytosol] + H2O [cytosol] + L-proline [periplasm] => ADP [cytosol] + H+ [cytosol] + phosphate [cytosol] + L-proline [cytosol]

895. L proline transport in via proton symport, periplasmatic
   H+ [periplasm] + L-proline [periplasm] => H+ [cytosol] + L-proline [cytosol]

896. Na+/Proline-L Symporter, periplasmatic
   Sodium [periplasm] + L-proline [periplasm] => Sodium [cytosol] + L-proline [cytosol]

897. Paroxetine Mii Glucuronide diffusion extracellular to periplasm
   Paroxetine Mii Glucuronide [extracellular space] <=> Paroxetine Mii Glucuronide [periplasm]

898. Glucuronate transport in via proton symport Paroxetine Mii Glucuronide, periplasmatic
   H+ [periplasm] + Paroxetine Mii Glucuronide [periplasm] => H+ [cytosol] + Paroxetine Mii Glucuronide [cytosol]

899. beta-glucuronidase reaction product export Paroxetine Mii, periplasmatic
   Paroxetine Mii [cytosol] => Paroxetine Mii [periplasm]

900. Paroxetine Mii diffusion extracellular to periplasm
   Paroxetine Mii [extracellular space] <=> Paroxetine Mii [periplasm]

901. Paroxetine Mi Glucuronide diffusion extracellular to periplasm
   Paroxetine Mi Glucuronide [extracellular space] <=> Paroxetine Mi Glucuronide [periplasm]

902. Glucuronate transport in via proton symport Paroxetine Mi Glucuronide, periplasmatic
   H+ [periplasm] + Paroxetine Mi Glucuronide [periplasm] => H+ [cytosol] + Paroxetine Mi Glucuronide [cytosol]

903. beta-glucuronidase reaction product export Paroxetine Mi, periplasmatic
   Paroxetine Mi [cytosol] => Paroxetine Mi [periplasm]

904. Paroxetine Mi diffusion extracellular to periplasm
   Paroxetine Mi [extracellular space] <=> Paroxetine Mi [periplasm]

905. pitavastatin-glucuronide diffusion extracellular to periplasm
   pitavastatin-glucuronide [extracellular space] <=> pitavastatin-glucuronide [periplasm]

906. Glucuronate transport in via proton symport pitavastatin-glucuronide, periplasmatic
   H+ [periplasm] + pitavastatin-glucuronide [periplasm] => H+ [cytosol] + pitavastatin-glucuronide [cytosol]

907. beta-glucuronidase reaction product export pitavastatin, periplasmatic
   pitavastatin [cytosol] => pitavastatin [periplasm]

908. pitavastatin diffusion extracellular to periplasm
   pitavastatin [extracellular space] <=> pitavastatin [periplasm]

909. pravastatin glucuronide diffusion extracellular to periplasm
   pravastatin glucuronide [extracellular space] <=> pravastatin glucuronide [periplasm]

910. Glucuronate transport in via proton symport pravastatin glucuronide, periplasmatic
   H+ [periplasm] + pravastatin glucuronide [periplasm] => H+ [cytosol] + pravastatin glucuronide [cytosol]

911. beta-glucuronidase reaction product export pravastatin, periplasmatic
   pravastatin [cytosol] => pravastatin [periplasm]

912. pravastatin diffusion extracellular to periplasm
   pravastatin [extracellular space] <=> pravastatin [periplasm]

913. Pyridoxamine diffusion extracellular to periplasm
   Pyridoxamine [extracellular space] <=> Pyridoxamine [periplasm]

914. Pyridoxamine transport via ECF transporter, periplasmatic
   ATP [cytosol] + H2O [cytosol] + Pyridoxamine [periplasm] => ADP [cytosol] + H+ [cytosol] + phosphate [cytosol] + Pyridoxamine [cytosol]

915. Pyridoxine diffusion extracellular to periplasm
   Pyridoxine [extracellular space] <=> Pyridoxine [periplasm]

916. Pyridoxine transport via ECF transporter, periplasmatic
   ATP [cytosol] + H2O [cytosol] + Pyridoxine [periplasm] => ADP [cytosol] + H+ [cytosol] + phosphate [cytosol] + Pyridoxine [cytosol]

917. Pyridoxal diffusion extracellular to periplasm
   Pyridoxal [extracellular space] <=> Pyridoxal [periplasm]

918. Pyridoxal transport via ECF transporter, periplasmatic
   ATP [cytosol] + H2O [cytosol] + Pyridoxal [periplasm] => ADP [cytosol] + H+ [cytosol] + phosphate [cytosol] + Pyridoxal [cytosol]

919. Lactam N-Glucuronide Of R406 diffusion extracellular to periplasm
   Lactam N-Glucuronide Of R406 [extracellular space] <=> Lactam N-Glucuronide Of R406 [periplasm]

920. Glucuronate transport in via proton symport Lactam N-Glucuronide Of R406, periplasmatic
   H+ [periplasm] + Lactam N-Glucuronide Of R406 [periplasm] => H+ [cytosol] + Lactam N-Glucuronide Of R406 [cytosol]

921. beta-glucuronidase reaction product export R406, periplasmatic
   R406 [cytosol] => R406 [periplasm]

922. R406 diffusion extracellular to periplasm
   R406 [extracellular space] <=> R406 [periplasm]

923. Glucuronide R529 diffusion extracellular to periplasm
   Glucuronide R529 [extracellular space] <=> Glucuronide R529 [periplasm]

924. Glucuronate transport in via proton symport Glucuronide R529, periplasmatic
   H+ [periplasm] + Glucuronide R529 [periplasm] => H+ [cytosol] + Glucuronide R529 [cytosol]

925. beta-glucuronidase reaction product export R529, periplasmatic
   R529 [cytosol] => R529 [periplasm]

926. R529 diffusion extracellular to periplasm
   R529 [extracellular space] <=> R529 [periplasm]

927. R788 (Fostamatinib) diffusion extracellular to periplasm
   R788 (Fostamatinib) [extracellular space] <=> R788 (Fostamatinib) [periplasm]

928. regorafenib-N-?î?Ö-glucuronide diffusion extracellular to periplasm
   regorafenib-N-ß-glucuronide [extracellular space] <=> regorafenib-N-ß-glucuronide [periplasm]

929. Glucuronate transport in via proton symport regorafenib-glucuronide, periplasmatic
   H+ [periplasm] + regorafenib-N-ß-glucuronide [periplasm] => H+ [cytosol] + regorafenib-N-ß-glucuronide [cytosol]

930. beta-glucuronidase reaction product export regorafenib, periplasmatic
   Regorafenib [cytosol] => Regorafenib [periplasm]

931. Regorafenib diffusion extracellular to periplasm
   Regorafenib [extracellular space] <=> Regorafenib [periplasm]

932. Repaglinide Acyl-Beta-D-Glucuronide diffusion extracellular to periplasm
   Repaglinide Acyl-Beta-D-Glucuronide [extracellular space] <=> Repaglinide Acyl-Beta-D-Glucuronide [periplasm]

933. Glucuronate transport in via proton symport Repaglinide Acyl-Beta-D-Glucuronide, periplasmatic
   H+ [periplasm] + Repaglinide Acyl-Beta-D-Glucuronide [periplasm] => H+ [cytosol] + Repaglinide Acyl-Beta-D-Glucuronide [cytosol]

934. beta-glucuronidase reaction product export Repaglinide, periplasmatic
   Repaglinide [cytosol] => Repaglinide [periplasm]

935. Repaglinide diffusion extracellular to periplasm
   Repaglinide [extracellular space] <=> Repaglinide [periplasm]

936. Riboflavin diffusion extracellular to periplasm
   Riboflavin [extracellular space] <=> Riboflavin [periplasm]

937. riboflavin transport in via proton symport reversible, periplasmatic
   H+ [periplasm] + Riboflavin [periplasm] <=> H+ [cytosol] + Riboflavin [cytosol]

938. D-ribose diffusion extracellular to periplasm
   D-ribose [extracellular space] <=> D-ribose [periplasm]

939. D-ribose transport via ABC system, periplasmatic, EC 3.6.3.17
   ATP [cytosol] + H2O [cytosol] + D-ribose [periplasm] => ADP [cytosol] + H+ [cytosol] + phosphate [cytosol] + D-ribose [cytosol]

940. D-ribose transport out via ABC system, periplasmatic
   ATP [cytosol] + H2O [cytosol] + D-ribose [cytosol] => ADP [cytosol] + H+ [cytosol] + phosphate [cytosol] + D-ribose [periplasm]

Subsystem: Transport, periplasmatic